# 2-Oxocarboxylic acid metabolism - Sinorhizobium meliloti 1021
KEGG pathway sme01210
Organism: Sinorhizobium meliloti 1021 (Prokaryotes > Bacteria > Alphaproteobacteria > Sinorhizobium)
The steps and any description are KEGG's general ones. This genome's genes are matched to them by orthology.
Class: Pathway map

2-Oxocarboxylic acids, also called 2-oxo acids and alpha-keto acids, are the most elementary set of metabolites that includes pyruvate (2-oxopropanoate), 2-oxobutanoate, oxaloacetate (2-oxosuccinate) and 2-oxoglutarate. This diagram illustrates the architecture of chain extension and modification reaction modules for 2-oxocarboxylic acids. The chain extension module RM001 is a tricarboxylic pathway where acetyl-CoA derived carbon is used to extend the chain length by one. The chain modification modules RM002 (including RM032) and RM033, together with a reductive amination step (RC00006 or RC00036), generate basic and branched-chain amino acids, respectively. The modification module RM030 is used in the biosynthesis of glucosinolates, a class of plant secondary metabolites, for conversion to oxime followed by addition of thio-glucose moiety. Furthermore, the chain extension from 2-oxoadipate to 2-oxosuberate is followed by coenzyme B biosynthesis in methonogenic archaea.

## Valine/isoleucine biosynthesis, pyruvate => valine / 2-oxobutanoate => isoleucine (module M00019, complete in this genome)
Step 1: Pyruvate => (S)-2-Acetolactate. (S)-2-Acetolactate + CO2 <=> 2 Pyruvate (R00226, EC 2.2.1.6). Catalysed by acetolactate synthase I/II/III large subunit: SMa0958, SMa2211, ilvI (SMc01431), ilvB1 (SMc02263), ilvG (SMc04455); acetolactate synthase I/III small subunit: ilvH (SMc01430).
Step 2: (S)-2-Acetolactate <=> 3-Hydroxy-3-methyl-2-oxobutanoic acid (R05071, EC 1.1.1.86). Catalysed by ketol-acid reductoisomerase: ilvC (SMc04346).
Step 3: 3-Hydroxy-3-methyl-2-oxobutanoic acid => (R)-2,3-Dihydroxy-3-methylbutanoate. (R)-2,3-Dihydroxy-3-methylbutanoate + NADP+ <=> 3-Hydroxy-3-methyl-2-oxobutanoic acid + NADPH + H+ (R04440, EC 1.1.1.86). Catalysed by ketol-acid reductoisomerase: ilvC.
- Alternative to steps 2-3: (S)-2-Acetolactate => (R)-2,3-Dihydroxy-3-methylbutanoate. (R)-2,3-Dihydroxy-3-methylbutanoate + NADP+ <=> (S)-2-Acetolactate + NADPH + H+ (R04439, EC 1.1.1.86). Catalysed by ketol-acid reductoisomerase: ilvC.
Step 4: (R)-2,3-Dihydroxy-3-methylbutanoate => 3-Methyl-2-oxobutanoic acid. (R)-2,3-Dihydroxy-3-methylbutanoate <=> 3-Methyl-2-oxobutanoic acid + H2O (R04441, EC 4.2.1.9). Catalysed by dihydroxy-acid dehydratase: ilvD2 (SMc04045).
Step 5: 3-Methyl-2-oxobutanoic acid <=> L-Valine. L-Valine + 2-Oxoglutarate <=> 3-Methyl-2-oxobutanoic acid + L-Glutamate (R01214, EC 2.6.1.42). Catalysed by branched-chain amino acid aminotransferase: ilvE2 (SMc00042), ilvE1 (SMc02896).
Step 6: New starting compound: 2-Oxobutanoate => (S)-2-Aceto-2-hydroxybutanoate. Pyruvate + 2-Oxobutanoate <=> (S)-2-Aceto-2-hydroxybutanoate + CO2 (R08648, EC 2.2.1.6). Catalysed by acetolactate synthase I/II/III large subunit: SMa0958, SMa2211, ilvI, ilvB1, ilvG; acetolactate synthase I/III small subunit: ilvH.
Step 7: (S)-2-Aceto-2-hydroxybutanoate <=> (R)-3-Hydroxy-3-methyl-2-oxopentanoate (R05069, EC 1.1.1.86). Catalysed by ketol-acid reductoisomerase: ilvC.
Step 8: (R)-3-Hydroxy-3-methyl-2-oxopentanoate => (R)-2,3-Dihydroxy-3-methylpentanoate. (R)-2,3-Dihydroxy-3-methylpentanoate + NADP+ <=> (R)-3-Hydroxy-3-methyl-2-oxopentanoate + NADPH + H+ (R05068, EC 1.1.1.86). Catalysed by ketol-acid reductoisomerase: ilvC.
Step 9: (R)-2,3-Dihydroxy-3-methylpentanoate => (S)-3-Methyl-2-oxopentanoic acid. (R)-2,3-Dihydroxy-3-methylpentanoate <=> (S)-3-Methyl-2-oxopentanoic acid + H2O (R05070, EC 4.2.1.9). Catalysed by dihydroxy-acid dehydratase: ilvD2.
Step 10: (S)-3-Methyl-2-oxopentanoic acid <=> L-Isoleucine. L-Isoleucine + 2-Oxoglutarate <=> (S)-3-Methyl-2-oxopentanoic acid + L-Glutamate (R02199, EC 2.6.1.42). Catalysed by branched-chain amino acid aminotransferase: ilvE2, ilvE1.

## Citrate cycle, first carbon oxidation, oxaloacetate => 2-oxoglutarate (module M00010, complete in this genome)
Step 1: Oxaloacetate + Acetyl-CoA => Citrate. Citrate + CoA <=> Acetyl-CoA + H2O + Oxaloacetate (R00351, EC 2.3.3.1). Catalysed by citrate synthase: gltA (SMc02087).
Step 2: Citrate => Isocitrate. Citrate <=> cis-Aconitate + H2O (R01325, EC 4.2.1.3). Catalysed by aconitate hydratase A / 2-methylisocitrate dehydratase: acnA (SMc03846). Then: Isocitrate <=> cis-Aconitate + H2O (R01900, EC 4.2.1.3). Catalysed by aconitate hydratase A / 2-methylisocitrate dehydratase: acnA. Alternatively: Citrate <=> Isocitrate (R01324, EC 4.2.1.3). Catalysed by aconitate hydratase A / 2-methylisocitrate dehydratase: acnA.
Step 3: Isocitrate => 2-Oxoglutarate. Isocitrate + NADP+ <=> Oxalosuccinate + NADPH + H+ (R01899, EC 1.1.1.42). Catalysed by isocitrate dehydrogenase: icd (SMc00480). Then: Oxalosuccinate <=> 2-Oxoglutarate + CO2 (R00268, EC 1.1.1.42). Catalysed by isocitrate dehydrogenase: icd. Alternatively: Isocitrate + NADP+ <=> 2-Oxoglutarate + CO2 + NADPH + H+ (R00267, EC 1.1.1.42). Catalysed by isocitrate dehydrogenase: icd.

## Ornithine biosynthesis, glutamate => ornithine (module M00028, complete in this genome)
Step 1: L-Glutamate => N-Acetyl-L-glutamate. Acetyl-CoA + L-Glutamate <=> CoA + N-Acetyl-L-glutamate (R00259, EC 2.3.1.1). Catalysed by glutamate N-acetyltransferase / amino-acid N-acetyltransferase: argJ (SMc02450).
Step 2: N-Acetyl-L-glutamate => N-Acetyl-L-glutamate 5-phosphate. ATP + N-Acetyl-L-glutamate <=> ADP + N-Acetyl-L-glutamate 5-phosphate (R02649, EC 2.7.2.8). Catalysed by acetylglutamate kinase: argB (SMc01726).
Step 3: N-Acetyl-L-glutamate 5-phosphate => N-Acetyl-L-glutamate 5-semialdehyde. N-Acetyl-L-glutamate 5-semialdehyde + Orthophosphate + NADP+ <=> N-Acetyl-L-glutamate 5-phosphate + NADPH + H+ (R03443, EC 1.2.1.38). Catalysed by N-acetyl-gamma-glutamyl-phosphate reductase: argC (SMc01801).
Step 4: N-Acetyl-L-glutamate 5-semialdehyde => N-Acetylornithine. N-Acetylornithine + 2-Oxoglutarate <=> N-Acetyl-L-glutamate 5-semialdehyde + L-Glutamate (R02283, EC 2.6.1.11). Catalysed by acetylornithine/N-succinyldiaminopimelate aminotransferase: argD (SMc02138).
Step 5: N-Acetylornithine => L-Ornithine. N-Acetylornithine + H2O <=> Acetate + L-Ornithine (R00669, EC 3.5.1.16). Catalysed by acetylornithine deacetylase: argE (SMa1836). Alternatively: N-Acetylornithine + L-Glutamate <=> L-Ornithine + N-Acetyl-L-glutamate (R02282, EC 2.3.1.35). Catalysed by glutamate N-acetyltransferase / amino-acid N-acetyltransferase: argJ.

## Leucine biosynthesis, 2-oxoisovalerate => 2-oxoisocaproate (module M00432, complete in this genome)
Step 1: 3-Methyl-2-oxobutanoic acid + Acetyl-CoA => alpha-Isopropylmalate. alpha-Isopropylmalate + CoA <=> Acetyl-CoA + 3-Methyl-2-oxobutanoic acid + H2O (R01213, EC 2.3.3.13). Catalysed by 2-isopropylmalate synthase: leuA2 (SMc02546), leuA1 (SMc02717).
Step 2: alpha-Isopropylmalate => (2R,3S)-3-Isopropylmalate. alpha-Isopropylmalate <=> 2-Isopropylmaleate + H2O (R03968, EC 4.2.1.33). Catalysed by 3-isopropylmalate/(R)-2-methylmalate dehydratase large subunit: leuC (SMc03823); 3-isopropylmalate/(R)-2-methylmalate dehydratase small subunit: leuD (SMc03795). Then: (2R,3S)-3-Isopropylmalate <=> 2-Isopropylmaleate + H2O (R04001, EC 4.2.1.33). Catalysed by 3-isopropylmalate/(R)-2-methylmalate dehydratase large subunit: leuC; 3-isopropylmalate/(R)-2-methylmalate dehydratase small subunit: leuD.
Step 3: (2R,3S)-3-Isopropylmalate => 4-Methyl-2-oxopentanoate. (2R,3S)-3-Isopropylmalate + NAD+ <=> (2S)-2-Isopropyl-3-oxosuccinate + NADH + H+ (R04426, EC 1.1.1.85). Catalysed by 3-isopropylmalate dehydrogenase: leuB (SMc04405). Then: 4-Methyl-2-oxopentanoate + CO2 <=> (2S)-2-Isopropyl-3-oxosuccinate (R01652). Non-enzymatic.

## Ectoine biosynthesis, aspartate => ectoine (module M00033, partly present)
Step 1: L-Aspartate => 4-Phospho-L-aspartate. ATP + L-Aspartate <=> ADP + 4-Phospho-L-aspartate (R00480, EC 2.7.2.4). Catalysed by aspartate kinase: lysC (SMc02438).
Step 2: 4-Phospho-L-aspartate => L-Aspartate 4-semialdehyde. L-Aspartate 4-semialdehyde + Orthophosphate + NADP+ <=> 4-Phospho-L-aspartate + NADPH + H+ (R02291, EC 1.2.1.11). Catalysed by aspartate-semialdehyde dehydrogenase: asd (SMc04410).
Step 3: L-Aspartate 4-semialdehyde => L-2,4-Diaminobutanoate. L-Glutamate + L-Aspartate 4-semialdehyde <=> 2-Oxoglutarate + L-2,4-Diaminobutanoate (R06977, EC 2.6.1.76). Catalysed by diaminobutyrate-2-oxoglutarate transaminase: rhbA (SMa2400).
Step 4: L-2,4-Diaminobutanoate => N(gamma)-Acetyldiaminobutyrate. Reaction R06978. No gene is listed for this step.
Step 5: N(gamma)-Acetyldiaminobutyrate => Ectoine. Reaction R06979. No gene is listed for this step.

## Isoleucine biosynthesis, pyruvate => 2-oxobutanoate (module M00535, partly present)
Step 1: Pyruvate => (R)-2-Methylmalate. Reaction R07399. No gene is listed for this step.
Step 2: (R)-2-Methylmalate => 2-Methylmaleate. (R)-2-Methylmalate <=> 2-Methylmaleate + H2O (R03896, EC 4.2.1.35). Catalysed by 3-isopropylmalate/(R)-2-methylmalate dehydratase large subunit: leuC; 3-isopropylmalate/(R)-2-methylmalate dehydratase small subunit: leuD.
Step 3: 2-Methylmaleate => D-erythro-3-Methylmalate. 2-Methylmaleate + H2O <=> D-erythro-3-Methylmalate (R03898, EC 4.2.1.35). Catalysed by 3-isopropylmalate/(R)-2-methylmalate dehydratase large subunit: leuC; 3-isopropylmalate/(R)-2-methylmalate dehydratase small subunit: leuD.
Step 4: D-erythro-3-Methylmalate => 2-Oxobutanoate. 2-Oxobutanoate + CO2 + NADH + H+ <=> D-erythro-3-Methylmalate + NAD+ (R00994, EC 1.1.1.85). Catalysed by 3-isopropylmalate dehydrogenase: leuB.

## Further reactions
- Links 2-Oxoglutarate + L-Phenylalanine and L-Glutamate + Phenylpyruvate. L-Phenylalanine + 2-Oxoglutarate <=> Phenylpyruvate + L-Glutamate (R00694, EC 2.6.1.1). Catalysed by aspartate aminotransferase: aatA (SMc01578), aatB (SMc04386).
- Links 2-Oxoglutarate + L-Tyrosine and L-Glutamate + 3-(4-Hydroxyphenyl)pyruvate. L-Tyrosine + 2-Oxoglutarate <=> 3-(4-Hydroxyphenyl)pyruvate + L-Glutamate (R00734, EC 2.6.1.1). Catalysed by aspartate aminotransferase: aatA, aatB.
- 2-Oxoglutarate => Succinyl-CoA. 2-Oxoglutarate + CoA + NAD+ <=> Succinyl-CoA + CO2 + NADH + H+ (R08549, EC 1.2.1.105). Catalysed by 2-oxoglutarate dehydrogenase E1 component: sucA (SMc02482); dihydrolipoyl dehydrogenase: lpdA1 (SMc01035), lpdA2 (SMc02487), lpdA3 (SMc03204); 2-oxoglutarate dehydrogenase E2 component (dihydrolipoamide succinyltransferase): sucB (SM_b20019), sucB (SMc02483).
- 2-Oxoadipate => Glutaryl-CoA. 2-Oxoadipate + CoA + NAD+ <=> Glutaryl-CoA + CO2 + NADH + H+ (R01933, EC 1.2.1.-). Catalysed by dihydrolipoyl dehydrogenase: lpdA1, lpdA2, lpdA3; 2-oxoglutarate dehydrogenase E2 component (dihydrolipoamide succinyltransferase): sucB.
- Pyruvate => Acetyl-CoA. Pyruvate + CoA + NAD+ <=> Acetyl-CoA + CO2 + NADH + H+ (R00209, EC 1.2.1.104). Catalysed by pyruvate dehydrogenase E1 component subunit alpha: pdhAa (SMc01030); pyruvate dehydrogenase E1 component subunit beta: pdhAb (SMc01031); dihydrolipoyl dehydrogenase: lpdA1, lpdA2, lpdA3; pyruvate dehydrogenase E2 component (dihydrolipoyllysine-residue acetyltransferase): pdhC (SMc01032).
- 3-Methyl-2-oxobutanoic acid => 2-Methylpropanoyl-CoA. 3-Methyl-2-oxobutanoic acid + CoA + NAD+ <=> 2-Methylpropanoyl-CoA + CO2 + NADH + H+ (R01210, EC 1.2.1.25). Catalysed by 2-oxoisovalerate dehydrogenase E1 component subunit alpha: bkdAa (SMc03201); 2-oxoisovalerate dehydrogenase E1 component subunit beta: bkdAb (SMc03202); dihydrolipoyl dehydrogenase: lpdA1, lpdA2, lpdA3; 2-oxoisovalerate dehydrogenase E2 component (dihydrolipoyl transacylase): bkdB (SMc03203); 2-oxoisovalerate dehydrogenase E1 component: pdh (SM_b20020).
- 2-Oxobutanoate <=> (S)-2-Aminobutanoate. (S)-2-Aminobutanoate + 2-Oxoglutarate <=> 2-Oxobutanoate + L-Glutamate (R10991, EC 2.6.1.42). Catalysed by branched-chain amino acid aminotransferase: ilvE2, ilvE1.
- (S)-3-Methyl-2-oxopentanoic acid => (S)-2-Methylbutanoyl-CoA. (S)-3-Methyl-2-oxopentanoic acid + CoA + NAD+ <=> (S)-2-Methylbutanoyl-CoA + CO2 + NADH + H+ (R03171, EC 1.2.1.25). Catalysed by 2-oxoisovalerate dehydrogenase E1 component subunit alpha: bkdAa; 2-oxoisovalerate dehydrogenase E1 component subunit beta: bkdAb; dihydrolipoyl dehydrogenase: lpdA1, lpdA2, lpdA3; 2-oxoisovalerate dehydrogenase E2 component (dihydrolipoyl transacylase): bkdB; 2-oxoisovalerate dehydrogenase E1 component: pdh.
- Oxaloacetate <=> L-Aspartate. L-Aspartate + 2-Oxoglutarate <=> Oxaloacetate + L-Glutamate (R00355, EC 2.6.1.1). Catalysed by aspartate aminotransferase: aatA, aatB.
- alpha-Isopropylmalate => (2R,3S)-3-Isopropylmalate. (2R,3S)-3-Isopropylmalate <=> alpha-Isopropylmalate (R10170, EC 4.2.1.33). Catalysed by 3-isopropylmalate/(R)-2-methylmalate dehydratase large subunit: leuC; 3-isopropylmalate/(R)-2-methylmalate dehydratase small subunit: leuD.
- (2R,3S)-3-Isopropylmalate => 4-Methyl-2-oxopentanoate. (2R,3S)-3-Isopropylmalate + NAD+ <=> 4-Methyl-2-oxopentanoate + CO2 + NADH + H+ (R10052, EC 1.1.1.85). Catalysed by 3-isopropylmalate dehydrogenase: leuB.
- 4-Methyl-2-oxopentanoate <=> L-Leucine. L-Leucine + 2-Oxoglutarate <=> 4-Methyl-2-oxopentanoate + L-Glutamate (R01090, EC 2.6.1.42). Catalysed by branched-chain amino acid aminotransferase: ilvE2, ilvE1.
- 4-Methyl-2-oxopentanoate => 3-Methylbutanoyl-CoA. 4-Methyl-2-oxopentanoate + CoA + NAD+ <=> 3-Methylbutanoyl-CoA + CO2 + NADH + H+ (R01651, EC 1.2.1.25). Catalysed by 2-oxoisovalerate dehydrogenase E1 component subunit alpha: bkdAa; 2-oxoisovalerate dehydrogenase E1 component subunit beta: bkdAb; dihydrolipoyl dehydrogenase: lpdA1, lpdA2, lpdA3; 2-oxoisovalerate dehydrogenase E2 component (dihydrolipoyl transacylase): bkdB; 2-oxoisovalerate dehydrogenase E1 component: pdh.
- L-Alanine <=> Pyruvate. L-Alanine + Glyoxylate <=> Pyruvate + Glycine (R00369, EC 2.6.1.44). Catalysed by alanine-glyoxylate transaminase / serine-glyoxylate transaminase / serine-pyruvate transaminase: SMa1495, sgaA (SMa2139).
- 2-(2'-Methylthio)ethylmalic acid <=> 3-(2'-Methylthio)ethylmalic acid (R08620, EC 4.2.1.170). Catalysed by 3-isopropylmalate/(R)-2-methylmalate dehydratase large subunit: leuC.
- Links 2-Oxo-5-methylthiopentanoic acid and Homomethionine. 2-Oxo-5-methylthiopentanoic acid + L-Amino acid <=> Homomethionine + 2-Oxo acid (R08622, EC 2.6.1.-). Catalysed by branched-chain amino acid aminotransferase: ilvE2, ilvE1.
- 2-(3'-Methylthio)propylmalic acid <=> 3-(3'-Methylthio)propylmalic acid (R08624, EC 4.2.1.170). Catalysed by 3-isopropylmalate/(R)-2-methylmalate dehydratase large subunit: leuC.
- Links 2-Oxo-6-methylthiohexanoic acid and Dihomomethionine. 2-Oxo-6-methylthiohexanoic acid + L-Amino acid <=> Dihomomethionine + 2-Oxo acid (R08626, EC 2.6.1.-). Catalysed by branched-chain amino acid aminotransferase: ilvE2, ilvE1.
- 2-(4'-Methylthio)butylmalic acid <=> 3-(4'-Methylthio)butylmalic acid (R08628, EC 4.2.1.170). Catalysed by 3-isopropylmalate/(R)-2-methylmalate dehydratase large subunit: leuC.
- 2-(5'-Methylthio)pentylmalic acid <=> 3-(5'-Methylthio)pentylmalic acid (R08634, EC 4.2.1.170). Catalysed by 3-isopropylmalate/(R)-2-methylmalate dehydratase large subunit: leuC.
- 2-(6'-Methylthio)hexylmalic acid <=> 3-(6'-Methylthio)hexylmalic acid (R08641, EC 4.2.1.170). Catalysed by 3-isopropylmalate/(R)-2-methylmalate dehydratase large subunit: leuC.
- 2-(7'-Methylthio)heptylmalic acid <=> 3-(7'-Methylthio)heptylmalic acid (R08645, EC 4.2.1.170). Catalysed by 3-isopropylmalate/(R)-2-methylmalate dehydratase large subunit: leuC.

## Modules complete in this genome
- Valine/isoleucine biosynthesis, pyruvate => valine / 2-oxobutanoate => isoleucine (M00019)
- Ornithine biosynthesis, glutamate => ornithine (M00028)
- Citrate cycle, first carbon oxidation, oxaloacetate => 2-oxoglutarate (M00010)
- Citrate cycle, second carbon oxidation, 2-oxoglutarate => oxaloacetate (M00011)
- Leucine biosynthesis, 2-oxoisovalerate => 2-oxoisocaproate (M00432)
- Pyruvate oxidation, pyruvate => acetyl-CoA (M00307)
